No description (dengxiao01/model_contorl): UDP-N,N'-diacetylbacillosamine biosynthesis
Organism: Campylobacter jejuni subsp. jejuni NCTC 11168 = ATCC 700819
3 reactions and 3 genes.
The model file names no subsystems; reactions are grouped by the subsystem or pathway that their identifiers have in BiGG, VMH, KEGG or MetaCyc, so a group may be only a fragment of its pathway.

1. mnxr113624, EC 4.2.1.135
   UDP-N-acetyl-alpha-D-glucosamine ⇌ UDP-2-acetamido-2,6-dideoxy-alpha-D-xylo-hex-4-ulose + H2O  (generic compartment 1)
   Genes: pglF;Cj1120c

2. mnxr148791, EC 2.6.1.34, 2.6.1.91
   UDP-N-acetylbacillosamine + 2-oxoglutarate ⇌ L-glutamate + UDP-2-acetamido-2,6-dideoxy-alpha-D-xylo-hex-4-ulose  (generic compartment 1)
   Genes: pglE;Cj1121c

3. mnxr189235, EC 2.3.1.-, 2.3.1.203
   acetyl-CoA + UDP-N-acetylbacillosamine ⇌ H(+) + CoA + UDP-N,N'-diacetylbacillosamine  (generic compartment 1)
   Genes: pglD;Cj1123c